Pathway: Nitrogen metabolism - Cellvibrio sp. KY-GH-1
KEGG pathway ceg00910
Organism: Cellvibrio sp. KY-GH-1 (Prokaryotes > Bacteria > other Gammaproteobacteria > Cellvibrio)
Projected from a reference pathway through KEGG orthologs, so not all of it need apply to this organism.
Class: Metabolism > Energy metabolism

[Dissimilatory nitrate reduction, nitrate => ammonia (module M00530, complete in this genome)]
(1) Nitrate => Nitrite. Nitrite + Acceptor + H2O <=> Nitrate + Reduced acceptor (R00798, EC 1.7.99.-). Catalysed by nitrate reductase / nitrite oxidoreductase, alpha subunit: D0C16_04510; nitrate reductase / nitrite oxidoreductase, beta subunit: narH (D0C16_04515); nitrate reductase gamma subunit: narI (D0C16_04525). Alternatively: Nitrate + Hydroquinone <=> Nitrite + Quinone + H2O (R09497, EC 1.7.5.1). Catalysed by nitrate reductase / nitrite oxidoreductase, alpha subunit: D0C16_04510; nitrate reductase / nitrite oxidoreductase, beta subunit: narH; nitrate reductase gamma subunit: narI.
(2) Nitrite => Ammonia. Ammonia + 3 NAD+ + 2 H2O <=> Nitrite + 3 NADH + 3 H+ (R00787, EC 1.7.1.15). Catalysed by nitrite reductase (NADH) large subunit: D0C16_14925; nitrite reductase (NADH) small subunit: nirD (D0C16_14920).

[Further reactions]
- Nitric oxide => Nitrous oxide. 2 Nitric oxide + 2 Ferrocytochrome c + 2 H+ <=> Nitrous oxide + 2 Ferricytochrome c + H2O (R00294, EC 1.7.2.5). Catalysed by nitric oxide reductase subunit B: D0C16_04465.
- Ammonia => L-Glutamine. ATP + L-Glutamate + Ammonia <=> ADP + Orthophosphate + L-Glutamine (R00253, EC 6.3.1.2). Catalysed by glutamine synthetase: glnA (D0C16_19055).
- L-Glutamate <=> Ammonia. L-Glutamate + NAD+ + H2O <=> 2-Oxoglutarate + Ammonia + NADH + H+ (R00243, EC 1.4.1.2). Catalysed by glutamate dehydrogenase: D0C16_06605.
- L-Glutamate <=> Ammonia. L-Glutamate + NADP+ + H2O <=> 2-Oxoglutarate + Ammonia + NADPH + H+ (R00248, EC 1.4.1.13). Catalysed by glutamate synthase (NADPH) large chain: D0C16_13090; glutamate synthase (NADPH) small chain: D0C16_13085.
- L-Glutamine => L-Glutamate. 2 L-Glutamate + NADP+ <=> L-Glutamine + 2-Oxoglutarate + NADPH + H+ (R00114, EC 1.4.1.13). Catalysed by glutamate synthase (NADPH) large chain: D0C16_13090; glutamate synthase (NADPH) small chain: D0C16_13085.
- CO2 => HCO3-. HCO3- + H+ <=> CO2 + H2O (R10092, EC 4.2.1.1). Catalysed by carbonic anhydrase: D0C16_23465.
- HCO3- + Cyanate => Carbamate. Cyanate + H+ + HCO3- <=> CO2 + Carbamate (R03546, EC 4.2.1.104). Catalysed by cyanate lyase: cynS (D0C16_16920).
- Formamide => Ammonia + Formate. Formamide + H2O <=> Formate + Ammonia (R00524, EC 3.5.1.49). Catalysed by formamidase: D0C16_21905.
- Nitrile => Ammonia. Nitrile + 2 H2O <=> Carboxylate + Ammonia (R00540, EC 3.5.5.1). Catalysed by nitrilase: D0C16_01290, D0C16_10370.

[Other genes on the map]
- D0C16_04580: NarK/NasA family nitrate transporter [K02575]
- D0C16_04635: antiporter [K02575]
- D0C16_18830: MFS transporter [K02575]
- D0C16_18840: MFS transporter [K02575]
- D0C16_21795: nitrate ABC transporter substrate-binding protein [K15576]
- D0C16_21815: nitrate ABC transporter substrate-binding protein [K15576]
- D0C16_21790: ABC transporter permease subunit [K15577]
- ntrB (D0C16_21810): nitrate ABC transporter, permease protein [K15577]
- D0C16_21785: ABC transporter ATP-binding protein [K15578; EC 7.3.2.4]

[Modules complete in this genome]
- Dissimilatory nitrate reduction, nitrate => ammonia (M00530)
